Teichoic acid biosynthesis - Mesorhizobium sp. AaZ16
KEGG pathway meaa00552
Organism: Mesorhizobium sp. AaZ16 (Prokaryotes > Bacteria > Alphaproteobacteria > Mesorhizobium)
Derived from the reference map by orthology, which does not show that the pathway is active here.
Class: Metabolism > Glycan biosynthesis and metabolism

Teichoic acids (TAs) are a class of cell surface glycopolymers found in the cell wall of Gram-positive bacteria. They are anionic polymers consisting of glycerol phosphate (GroP) or ribitol phosphate (RboP) repeat units linked by phosphodiester bonds. There are two types of teichoic acids: wall teichoic acid (WTA), which is attached to peptidoglycan by a disaccharide linkage unit, and lipoteichoic acid (LTA), which is attached to the plasma membrane by the Glc-DAG anchor. The repat units of both WTA and LTA may further be modified by glycosyl residues and/or D-alanine esters, generating structural variations.

Reactions:
* di-trans,poly-cis-Undecaprenyl diphosphate => di-trans,poly-cis-Undecaprenyl phosphate. di-trans,poly-cis-Undecaprenyl diphosphate + H2O <=> di-trans,poly-cis-Undecaprenyl phosphate + Orthophosphate (R05627, EC 3.6.1.27). Catalysed by undecaprenyl-diphosphatase: ACG873_24705.
